One subsystem of output_orthofinder_from_ec042 (PaulineGHG/aucomana), a genome-scale metabolic model of an organism or community that the file does not name: 3 reactions and 3 genes.

- a 7,8-dihydrofolate + NADPH + H+ => a tetrahydrofolate + NADP+ in the cytosol. dihydrofolate reductase, encoded by SF0045.
- L-serine + a tetrahydrofolate <=> a 5,10-methylenetetrahydrofolate + glycine + H2O in the cytosol. serine hydroxymethyltransferase, encoded by SF2598.
- a 5,10-methylenetetrahydrofolate + dUMP => dTMP + a 7,8-dihydrofolate in the cytosol. thymidylate synthase, encoded by SF2837.

Subsystem: dTMP de novo biosynthesis (mitochondrial)